UTEX (1) (iGEM-IISERP/Dry-Lab-2021): genome-scale metabolic model of an organism or community that the file does not name
File UTEX (1).xml in the GitHub repository iGEM-IISERP/Dry-Lab-2021.

The model has 1176 reactions, 1157 metabolites and 683 genes. Metabolites by compartment: cytoplasm 1025, periplasm 59, extracellular 55, lysosome 10, peroxisome 8.
The model file names no subsystems; reactions are grouped by the subsystem or pathway that their identifiers have in BiGG, VMH, KEGG or MetaCyc, so a group may be only a fragment of its pathway.

Subsystems (reactions, genes):
- Reactions with no subsystem: 260, 141
- Transport: 115, 79
- Exchange and demand reactions: 78, 0
- Purine metabolism: 52, 42
- Fatty acid biosynthesis: 46, 14
- Porphyrin and chlorophyll metabolism: 45, 41
- Pyrimidine metabolism: 35, 29
- Cysteine and methionine metabolism: 22, 23
- Arginine and proline metabolism: 22, 17
- Phenylalanine, tyrosine and tryptophan biosynthesis: 20, 17
- Aminoacyl-tRNA biosynthesis: 20, 22
- Glycolysis / Gluconeogenesis: 18, 22
- Metabolism of xenobiotics by cytochrome P450: 18, 2
- Glycine, serine and threonine metabolism: 17, 20
- Ubiquinone and other terpenoid-quinone biosynthesis: 16, 11
- Alanine, aspartate and glutamate metabolism: 14, 13
- Amino sugar and nucleotide sugar metabolism: 14, 11
- Glyoxylate and dicarboxylate metabolism: 13, 19
- Folate biosynthesis: 13, 13
- Carotenoid biosynthesis: 13, 4
- Terpenoid backbone biosynthesis: 12, 12
- Histidine metabolism: 12, 11
- Nicotinate and nicotinamide metabolism: 11, 12
- Pentose phosphate pathway: 11, 11
- Photosynthesis: 10, 47
- Oxidative Phosphorylation: 10, 27
- Riboflavin metabolism: 10, 7
- Lysine biosynthesis: 10, 9
- Valine, leucine and isoleucine biosynthesis: 10, 10
- Pantothenate and CoA biosynthesis: 9, 9
- Glutathione metabolism: 9, 11
- Peptidoglycan biosynthesis: 8, 6
- Lipopolysaccharide biosynthesis: 8, 8
- Tyrosine metabolism: 8, 2
- Glycerophospholipid metabolism: 7, 6
- Pyruvate metabolism: 7, 7
- Thiamine metabolism: 7, 11
- One carbon pool by folate: 7, 6
- Tryptophan metabolism: 7, 5
- Carbon fixation in photosynthetic organisms: 6, 7
- Citrate cycle (TCA cycle): 6, 4
- Streptomycin biosynthesis: 6, 9
- Methane metabolism: 6, 7
- Fructose and mannose metabolism: 6, 8
- Starch and sucrose metabolism: 5, 2
- Biotin metabolism: 5, 5
- Nitrogen metabolism: 4, 7
- Phenylalanine metabolism: 4, 5
- beta-Alanine metabolism: 4, 3
- Sulfur metabolism: 4, 3
- Drug metabolism - cytochrome P450: 4, 3
- Primary bile acid biosynthesis: 4, 1
- D-Glutamine and D-glutamate metabolism: 3, 3
- Galactose metabolism: 3, 3
- Glycerolipid metabolism: 3, 3
- Valine, leucine and isoleucine degradation: 3, 2
- Transport, Inner Membrane: 3, 4
- Galactolipids metabolism: 2, 1
- Vitamins and Cofactor Biosynthesis: 2, 1
- D-Alanine metabolism: 2, 2
- Lysine degradation: 2, 2
- Inositol phosphate metabolism: 2, 1
- Propanoate metabolism: 2, 3
- Steroid biosynthesis: 2, 2
- Vitamin B6 metabolism: 2, 2
- Arachidonic acid metabolism: 2, 1
- adenosylcobalamin biosynthesis II (aerobic): 2, 2
- long-chain fatty acid activation: 2, 1
- superpathway of fatty acid biosynthesis II (plant): 2, 2
- Selenocompound metabolism: 2, 1
- Pentose and glucuronate interconversions: 2, 1
- Transport, Outer Membrane Porin: 2, 0
- C4 photosynthetic carbon assimilation cycle, NADP-ME type: 2, 0
- (aminomethyl)phosphonate degradation: 1, 1
- pyruvate fermentation to acetate and lactate I: 1, 4
- Taurine and hypotaurine metabolism: 1, 1
- Carbon fixation pathways in prokaryotes: 1, 2
- superpathway of chorismate metabolism: 1, 1
- pentose phosphate pathway (oxidative branch) I: 1, 1
- Ascorbate and aldarate metabolism: 1, 1
- sedoheptulose bisphosphate bypass: 1, 1
- L-lysine biosynthesis I: 1, 1
- UREA CYCLE: 1, 2
- palmitate biosynthesis I (animals and fungi): 1, 1
- superpathway of branched chain amino acid biosynthesis: 1, 1
- octane oxidation: 1, 1
- fatty acid salvage: 1, 1
- Xylene degradation: 1, 1
- superpathway of phospholipid biosynthesis I (bacteria): 1, 2
- Vitamin B12 metabolism: 1, 1
- Hydrogen production: 1, 5
- Sulfolipid Biosynthesis: 1, 1
- Aminobenzoate degradation: 1, 6
- N-Glycan biosynthesis: 1, 1
- Glycosphingolipid biosynthesis - ganglio series: 1, 1
- Puromycin biosynthesis: 1, 1
- Fluorobenzoate degradation: 1, 2
- Penicillin and cephalosporin biosynthesis: 1, 1
- erythro-tetrahydrobiopterin biosynthesis I: 1, 1
- heptadecane biosynthesis: 1, 1
- Drug metabolism - other enzymes: 1, 1
- superpathway of (Kdo)2-lipid A biosynthesis: 1, 1
- Lipoic acid metabolism: 1, 1
- superoxide radicals degradation: 1, 1
- phenylmercury acetate degradation: 1, 1
- Transport, Outer Membrane: 1, 0
- Inorganic Ion Transport and Metabolism: 1, 0
- C4 photosynthetic carbon assimilation cycle, NAD-ME type: 1, 0
- molybdenum cofactor biosynthesis: 1, 2
- Transport, ABC system: 1, 4
- rubber biosynthesis: 1, 0
- TCA cycle IV (2-oxoglutarate decarboxylase): 1, 0
- 1,3-propanediol biosynthesis (engineered): 1, 1
- Butirosin and neomycin biosynthesis: 1, 0

Biomass reaction Synechococcus 2973 Biomass: 53.4862 ATP [cytoplasm] + 48.7499 H2O [cytoplasm] + 0.0854698 CTP [cytoplasm] + 0.0336269 1,2-Diacyl-3-beta-D-galactosyl-sn-glycerol (n-C16) [cytoplasm] + 0.0230251 Digalactosyl-diacylglycerol(n-C16) [cytoplasm] + 0.0198183 1,2-Diacyl-3-beta-D-galactosyl-sn-glycerol (n-C16:1) [cytoplasm] + 0.0172194 Digalactosyl-diacylglycerol(n-C16:1) [cytoplasm] + 9.35171e-06 1,2-Diacyl-3-beta-D-galactosyl-sn-glycerol (n-C18:0) [cytoplasm] + 4.25116e-05 Digalactosyl-diacylglycerol(n-C18:0) [cytoplasm] + 5.13478e-05 1,2-Diacyl-3-beta-D-galactosyl-sn-glycerol (n-C18:1) [cytoplasm] + 3.2944e-05 Digalactosyl-diacylglycerol(n-C18:1) [cytoplasm] + 0.00665108 1,2-Diacyl-3-beta-D-galactosyl-sn-glycerol (n-C18:2) [cytoplasm] + 0.00365137 Digalactosyl-diacylglycerol(n-C18:2) [cytoplasm] + 4.9828e-05 1,2-Diacyl-3-beta-D-galactosyl-sn-glycerol (n-C18:3) [cytoplasm] + 0.000104244 Digalactosyl-diacylglycerol(n-C18:3) [cytoplasm] + 5.13478e-05 1,2-Diacyl-3-beta-D-galactosyl-sn-glycerol (n-C18:1) [cytoplasm] + 3.2944e-05 Digalactosyl-diacylglycerol(n-C18:1) [cytoplasm] + 0.00991546 mgdg1836912 [cytoplasm] + 0.00794229 dgdg1836912 [cytoplasm] + 0.000298965 mgdg184691215 [cytoplasm] + 0.000430882 dgdg184691215 [cytoplasm] + 0.0167599 Glycogen [cytoplasm] + 3.07629e-05 NADH [cytoplasm] + 0.00123053 NAD [cytoplasm] + 0.0395 L-Cysteine [cytoplasm] + 0.000153811 Riboflavin [cytoplasm] + 0.00782383 NH3 [cytoplasm] + 7.69091e-05 NADP [cytoplasm] + 0.00023072 NADPH [cytoplasm] + 0.00011536 CoA [cytoplasm] + 0.0945953 UTP [cytoplasm] + 0.000153791 FAD [cytoplasm] + 0.0745 L-Methionine [cytoplasm] + 0.000153584 S-Adenosyl-L-methionine [cytoplasm] + 0.000192152 Acetyl-CoA [cytoplasm] + 0.314737 L-Glutamate [cytoplasm] + 0.288763 L-Glutamine [cytoplasm] + 0.000153584 GSH [cytoplasm] + 0.0046943 Fe2+ [cytoplasm] + 0.000153811 Heme [cytoplasm] + 0.091317 GTP [cytoplasm] + 0.24863 L-Aspartate [cytoplasm] + 0.6205 L-Alanine [cytoplasm] + 0.4435 Glycine [cytoplasm] + 0.2045 L-Lysine [cytoplasm] + 0.00260817 Sulfate [cytoplasm] + 0.266 L-Arginine [cytoplasm] + 0.267 L-Serine [cytoplasm] + 0.0186609 L-Tryptophan [cytoplasm] + 0.199 L-Phenylalanine [cytoplasm] + 0.1585 L-Tyrosine [cytoplasm] + 2.15341e-05 Malonyl-CoA [cytoplasm] + 0.000153811 Tetrahydrofolate [cytoplasm] + 0.000153584 10-Formyltetrahydrofolate [cytoplasm] + 0.000153791 5-10-Methylenetetrahydrofolate [cytoplasm] + 0.000153584 5-Methyltetrahydrofolate [cytoplasm] + 0.000153584 Chorismate [cytoplasm] + 0.4615 L-Leucine [cytoplasm] + 0.0181208 dATP [cytoplasm] + 0.062 L-Histidine [cytoplasm] + 0.313 L-Valine [cytoplasm] + 0.206 L-Proline [cytoplasm] + 0.288 L-Threonine [cytoplasm] + 0.0165926 dGTP [cytoplasm] + 0.0229136 Putrescine [cytoplasm] + 0.00464492 Spermidine [cytoplasm] + 0.0181835 TTP [cytoplasm] + 0.234 L-Isoleucine [cytoplasm] + 0.0165444 dCTP [cytoplasm] + 0.00521586 Mg [cytoplasm] + 0.017375 Lipid A disaccharide [cytoplasm] + 0.000153584 Calomide [cytoplasm] + 3.6867e-05 Bactoprenyl diphosphate [cytoplasm] + 0.0135421 Chlorophyll a [cytoplasm] + 0.20237 L-Asparagine [cytoplasm] + 0.000908245 beta-Carotene [cytoplasm] + 0.000428578 Zeaxanthin [cytoplasm] + 0.116531 K+ [cytoplasm] + 0.017375 Peptidoglycan subunit of Synechocystis sp. PCC8603 [periplasm] + 0.00113253 Vitamin K1 [cytoplasm] + 0.00310749 Ca2+ [cytoplasm] + 0.000153584 hemeO [cytoplasm] + 0.000153584 hemeA [cytoplasm] + 0.000217772 Sulfoquinovosyldiacylglycerol (n-C18:1) [cytoplasm] + 0.000173874 sqdg1836912 [cytoplasm] + 6.88717e-07 sqdg184691215 [cytoplasm] + 0.0264844 Sulfoquinovosyldiacylglycerol (n-C16:0) [cytoplasm] + 0.030981 Sulfoquinovosyldiacylglycerol (n-C16:1) [cytoplasm] + 6.27548e-05 Sulfoquinovosyldiacylglycerol (n-C18:0) [cytoplasm] + 0.000217772 Sulfoquinovosyldiacylglycerol (n-C18:1) [cytoplasm] + 0.00561745 Sulfoquinovosyldiacylglycerol (n-C18:2) [cytoplasm] + 0.000240748 Sulfoquinovosyldiacylglycerol (n-C18:3) [cytoplasm] + 0.00260817 Na+ [cytoplasm] + 6.76782e-05 Succinyl-CoA [cytoplasm] + 0.000442594 Echinenone [cytoplasm] + 0.00207166 Zn2+ [cytoplasm] + 0.00207166 Cu2+ [cytoplasm] + 0.00208633 Co2+ [cytoplasm] + 0.00111173 gamma-Carotene [cytoplasm] + 0.00886601 Phosphatidylglycerol dihexadecanoyl [cytoplasm] + 0.00153041 Phosphatidylglycerol dihexadec-9-enoyl [cytoplasm] + 3.28124e-05 Phosphatidylglycerol dioctadecanoyl [cytoplasm] + 3.62137e-05 Phosphatidylglycerol dioctadec-11-enoyl [cytoplasm] + 3.62137e-05 Phosphatidylglycerol (dioctadec-9-enoyl, n-C18:1) [cytoplasm] + 0.00356914 Phosphatidylglycerol (dioctadec-9-12-dienoyl, n-C18:2) [cytoplasm] + 6.88717e-07 pg1836912 [cytoplasm] + 0.000891682 Phosphatidylglycerol (dioctadec-9-12-15-trienoyl, n-C18:3) [cytoplasm] + 6.88717e-07 pg184691215 [cytoplasm] + 9.97125e-06 gamma-Tocopherol [cytoplasm] + 0.000181298 Vitamin E [cytoplasm] + 0.000154107 delta-Tocopherol [cytoplasm] + 9.97125e-06 beta-Tocopherol [cytoplasm] + 0.00208633 Molybdate [cytoplasm] + 0.0046943 fe3 [cytoplasm] + 0.00208612 Mn2+ [cytoplasm] => 53.35 ADP [cytoplasm] + 53.3462 Phosphate [cytoplasm] + 53.35 H+ [cytoplasm] + 0.63107 PPi [cytoplasm] + Biomass [cytoplasm]

Biomass reaction Synechococcus 7942 Biomass: 53.4862 ATP [cytoplasm] + 48.7499 H2O [cytoplasm] + 0.0827304 CTP [cytoplasm] + 0.0372734 1,2-Diacyl-3-beta-D-galactosyl-sn-glycerol (n-C16) [cytoplasm] + 0.025522 Digalactosyl-diacylglycerol(n-C16) [cytoplasm] + 0.0199555 1,2-Diacyl-3-beta-D-galactosyl-sn-glycerol (n-C16:1) [cytoplasm] + 0.0173386 Digalactosyl-diacylglycerol(n-C16:1) [cytoplasm] + 0.000348818 1,2-Diacyl-3-beta-D-galactosyl-sn-glycerol (n-C18:0) [cytoplasm] + 0.00158568 Digalactosyl-diacylglycerol(n-C18:0) [cytoplasm] + 0.000666297 1,2-Diacyl-3-beta-D-galactosyl-sn-glycerol (n-C18:1) [cytoplasm] + 0.000427486 Digalactosyl-diacylglycerol(n-C18:1) [cytoplasm] + 0.0064379 1,2-Diacyl-3-beta-D-galactosyl-sn-glycerol (n-C18:2) [cytoplasm] + 0.00353434 Digalactosyl-diacylglycerol(n-C18:2) [cytoplasm] + 4.82309e-05 1,2-Diacyl-3-beta-D-galactosyl-sn-glycerol (n-C18:3) [cytoplasm] + 0.000100903 Digalactosyl-diacylglycerol(n-C18:3) [cytoplasm] + 0.000666297 1,2-Diacyl-3-beta-D-galactosyl-sn-glycerol (n-C18:1) [cytoplasm] + 0.000427486 Digalactosyl-diacylglycerol(n-C18:1) [cytoplasm] + 0.00959766 mgdg1836912 [cytoplasm] + 0.00768773 dgdg1836912 [cytoplasm] + 0.000289383 mgdg184691215 [cytoplasm] + 0.000417072 dgdg184691215 [cytoplasm] + 0.13952 Glycogen [cytoplasm] + 2.97769e-05 NADH [cytoplasm] + 0.00119109 NAD [cytoplasm] + 0.03 L-Cysteine [cytoplasm] + 0.000148881 Riboflavin [cytoplasm] + 0.00757306 NH3 [cytoplasm] + 7.4444e-05 NADP [cytoplasm] + 0.000223325 NADPH [cytoplasm] + 0.000111663 CoA [cytoplasm] + 0.0915634 UTP [cytoplasm] + 0.000148861 FAD [cytoplasm] + 0.055 L-Methionine [cytoplasm] + 0.000148661 S-Adenosyl-L-methionine [cytoplasm] + 0.000185993 Acetyl-CoA [cytoplasm] + 0.211215 L-Glutamate [cytoplasm] + 0.193785 L-Glutamine [cytoplasm] + 0.000148661 GSH [cytoplasm] + 0.00454384 Fe2+ [cytoplasm] + 0.000148881 Heme [cytoplasm] + 0.0883902 GTP [cytoplasm] + 0.198463 L-Aspartate [cytoplasm] + 0.485 L-Alanine [cytoplasm] + 0.34 Glycine [cytoplasm] + 0.16 L-Lysine [cytoplasm] + 0.00252458 Sulfate [cytoplasm] + 0.21 L-Arginine [cytoplasm] + 0.21 L-Serine [cytoplasm] + 0.04 L-Tryptophan [cytoplasm] + 0.15 L-Phenylalanine [cytoplasm] + 0.125 L-Tyrosine [cytoplasm] + 2.08439e-05 Malonyl-CoA [cytoplasm] + 0.000148881 Tetrahydrofolate [cytoplasm] + 0.000148661 10-Formyltetrahydrofolate [cytoplasm] + 0.000148861 5-10-Methylenetetrahydrofolate [cytoplasm] + 0.000148661 5-Methyltetrahydrofolate [cytoplasm] + 0.000148661 Chorismate [cytoplasm] + 0.365 L-Leucine [cytoplasm] + 0.01754 dATP [cytoplasm] + 0.04 L-Histidine [cytoplasm] + 0.245 L-Valine [cytoplasm] + 0.16 L-Proline [cytoplasm] + 0.22 L-Threonine [cytoplasm] + 0.0160608 dGTP [cytoplasm] + 0.0221792 Putrescine [cytoplasm] + 0.00449604 Spermidine [cytoplasm] + 0.0176007 TTP [cytoplasm] + 0.185 L-Isoleucine [cytoplasm] + 0.0160141 dCTP [cytoplasm] + 0.00504869 Mg [cytoplasm] + 0.0168181 Lipid A disaccharide [cytoplasm] + 0.000148661 Calomide [cytoplasm] + 3.56854e-05 Bactoprenyl diphosphate [cytoplasm] + 0.0128706 Chlorophyll a [cytoplasm] + 0.161537 L-Asparagine [cytoplasm] + 0.000879135 beta-Carotene [cytoplasm] + 0.000414842 Zeaxanthin [cytoplasm] + 0.112796 K+ [cytoplasm] + 0.0168181 Peptidoglycan subunit of Synechocystis sp. PCC8603 [periplasm] + 0.00109623 Vitamin K1 [cytoplasm] + 0.00300789 Ca2+ [cytoplasm] + 0.000148661 hemeO [cytoplasm] + 0.000148661 hemeA [cytoplasm] + 0.00282584 Sulfoquinovosyldiacylglycerol (n-C18:1) [cytoplasm] + 0.000168301 sqdg1836912 [cytoplasm] + 6.66643e-07 sqdg184691215 [cytoplasm] + 0.0293564 Sulfoquinovosyldiacylglycerol (n-C16:0) [cytoplasm] + 0.0311954 Sulfoquinovosyldiacylglycerol (n-C16:1) [cytoplasm] + 0.00234075 Sulfoquinovosyldiacylglycerol (n-C18:0) [cytoplasm] + 0.00282584 Sulfoquinovosyldiacylglycerol (n-C18:1) [cytoplasm] + 0.00543741 Sulfoquinovosyldiacylglycerol (n-C18:2) [cytoplasm] + 0.000233032 Sulfoquinovosyldiacylglycerol (n-C18:3) [cytoplasm] + 0.00252458 Na+ [cytoplasm] + 6.5509e-05 Succinyl-CoA [cytoplasm] + 0.000428409 Echinenone [cytoplasm] + 0.00200526 Zn2+ [cytoplasm] + 0.00200526 Cu2+ [cytoplasm] + 0.00201946 Co2+ [cytoplasm] + 0.00107609 gamma-Carotene [cytoplasm] + 0.00982746 Phosphatidylglycerol dihexadecanoyl [cytoplasm] + 0.001541 Phosphatidylglycerol dihexadec-9-enoyl [cytoplasm] + 0.0012239 Phosphatidylglycerol dioctadecanoyl [cytoplasm] + 0.000469914 Phosphatidylglycerol dioctadec-11-enoyl [cytoplasm] + 0.000469914 Phosphatidylglycerol (dioctadec-9-enoyl, n-C18:1) [cytoplasm] + 0.00345474 Phosphatidylglycerol (dioctadec-9-12-dienoyl, n-C18:2) [cytoplasm] + 6.66643e-07 pg1836912 [cytoplasm] + 0.000863103 Phosphatidylglycerol (dioctadec-9-12-15-trienoyl, n-C18:3) [cytoplasm] + 6.66643e-07 pg184691215 [cytoplasm] + 9.65166e-06 gamma-Tocopherol [cytoplasm] + 0.000175487 Vitamin E [cytoplasm] + 0.000149168 delta-Tocopherol [cytoplasm] + 9.65166e-06 beta-Tocopherol [cytoplasm] + 0.00201946 Molybdate [cytoplasm] + 0.00454384 fe3 [cytoplasm] + 0.00201926 Mn2+ [cytoplasm] => 53.35 ADP [cytoplasm] + 53.3462 Phosphate [cytoplasm] + 53.35 H+ [cytoplasm] + 0.63107 PPi [cytoplasm] + Biomass [cytoplasm]